Transport, extracellular in Moraxella ovis
Subsystem of KBase model GCF_001636015.1, a genome-scale metabolic model of Moraxella ovis. It holds 3 reactions and 2 genes.
The model file names no subsystems; reactions are grouped by the subsystem or pathway that their identifiers have in BiGG, VMH, KEGG or MetaCyc, so a group may be only a fragment of its pathway.

1. Na+/Proline-L symporter (rxn05221_c0)
   L-Proline [extracellular space] + Na+ [extracellular space] <-> L-Proline [cytosol] + Na+ [cytosol]
   Genes: MOVS_RS01155

2. L-lactate reversible transport via proton symport (rxn05602_c0)
   H+ [extracellular space] + L-Lactate [extracellular space] <-> H+ [cytosol] + L-Lactate [cytosol]
   Genes: MOVS_RS06800

3. calcium transport in/out via proton antiporter (rxn05514_c0), EC 2.A.19.-.-
   Ca2+ [extracellular space] + H+ [cytosol] -> Ca2+ [cytosol] + H+ [extracellular space]

Genes: MOVS_RS01155, MOVS_RS06800